One subsystem of FNEF8-bin_6_1 (celawson87/reverseEcology), a genome-scale metabolic model of an organism or community that the file does not name: 12 reactions and 11 genes.
The model file names no subsystems; reactions are grouped by the subsystem or pathway that their identifiers have in BiGG, VMH, KEGG or MetaCyc, so a group may be only a fragment of its pathway.

1. NADPH:NAD+ oxidoreductase (B-specific), EC 1.6.1.1, 1.6.1.2, 1.6.1.3
   NAD + NADPH ⇌ NADH + NADP  (cytosol)
   Genes: (FNEF8-bin_6_._genome_._CDS_._3386 or FNEF8-bin_6_._genome_._CDS_._3385) or FNEF8-bin_6_._genome_._CDS_._3387

2. ATP:NAD+ 2'-phosphotransferase, EC 2.7.1.23
   ATP + NAD ⇌ NADP + ADP + H+  (cytosol)
   Genes: FNEF8-bin_6_._genome_._CDS_._3360

3. L aspartate oxygen oxidoreductase, EC 1.4.3.16
   O2 + L-Aspartate → H2O2 + H+ + Iminoaspartate  (cytosol)
   Genes: FNEF8-bin_6_._genome_._CDS_._2555

4. glycerone phosphate iminosuccinate alkyltransferase cyclizing, EC 2.5.1.72
   Glycerone-phosphate + Iminoaspartate → 2 H2O + Phosphate + Quinolinate  (cytosol)
   Genes: FNEF8-bin_6_._genome_._CDS_._2557

5. Nicotinate nucleotide pyrophosphate phosphoribosyltransferase carboxylating, EC 2.4.2.19
   H+ + PRPP + Quinolinate → CO2 + PPi + Nicotinate ribonucleotide  (cytosol)
   Genes: FNEF8-bin_6_._genome_._CDS_._2556

6. Nicotinate D-ribonucleotide phosphohydrolase, EC 3.1.3.5
   H2O + Nicotinate ribonucleotide → Phosphate + Nicotinate D-ribonucleoside  (cytosol)
   Genes: FNEF8-bin_6_._genome_._CDS_._2845

7. ATP:nicotinamide-nucleotide adenylyltransferase, EC 2.7.7.1, 2.7.7.18
   ATP + Nicotinate ribonucleotide ⇌ PPi + Deamido-NAD  (cytosol)
   Genes: FNEF8-bin_6_._genome_._CDS_._3959 or FNEF8-bin_6_._genome_._CDS_._3959

8. Deamido-NAD+:L-glutamine amido-ligase (AMP-forming), EC 6.3.5.1
   H2O + ATP + L-Glutamine + Deamido-NAD → NAD + PPi + AMP + L-Glutamate + 2 H+  (cytosol)
   Genes: FNEF8-bin_6_._genome_._CDS_._4042

9. deamido NAD ammonia ligase AMP forming, EC 6.3.1.5, 6.3.5.1
   ATP + NH3 + Deamido-NAD → NAD + PPi + AMP + 2 H+  (cytosol)
   Genes: FNEF8-bin_6_._genome_._CDS_._4042

10. Nicotinamide ribonucleotide phosphohydrolase, EC 3.1.3.5
   H2O + Nicotinamide ribonucleotide → Phosphate + N-Ribosylnicotinamide  (cytosol)
   Genes: FNEF8-bin_6_._genome_._CDS_._2845

11. ATP:N-ribosylnicotinamide 5'-phosphotransferase, EC 2.7.1.22
   ATP + N-Ribosylnicotinamide ⇌ ADP + H+ + Nicotinamide ribonucleotide  (cytosol)
   Genes: FNEF8-bin_6_._genome_._CDS_._3328

12. ATP:nicotinamide-nucleotide adenylyltransferase, EC 2.7.7.1, 2.7.7.18
   ATP + Nicotinamide ribonucleotide ⇌ NAD + PPi  (cytosol)
   Genes: FNEF8-bin_6_._genome_._CDS_._3959

Genes: FNEF8-bin_6_._genome_._CDS_._2557, FNEF8-bin_6_._genome_._CDS_._2845, FNEF8-bin_6_._genome_._CDS_._4042, FNEF8-bin_6_._genome_._CDS_._2556, FNEF8-bin_6_._genome_._CDS_._3959, FNEF8-bin_6_._genome_._CDS_._3386, FNEF8-bin_6_._genome_._CDS_._3385, FNEF8-bin_6_._genome_._CDS_._3387, FNEF8-bin_6_._genome_._CDS_._3328, FNEF8-bin_6_._genome_._CDS_._3360, FNEF8-bin_6_._genome_._CDS_._2555

Subsystem: Nicotinate and nicotinamide metabolism